EMBL GEMs Risungbinella massiliensis GD1: Arginine and proline metabolism
Organism: Risungbinella massiliensis GD1
29 reactions and 31 genes.
The model file names no subsystems; reactions are grouped by the subsystem or pathway that their identifiers have in BiGG, VMH, KEGG or MetaCyc, so a group may be only a fragment of its pathway.

- N2-Acetyl-L-ornithine + H2O → Acetate + Ornithine in the cytosol. Acetylornithine deacetylase (EC 3.5.1.16), no gene assigned.
- Carbamoyl phosphate + Ornithine ⇌ L-Citrulline + H+ + Phosphate in the cytosol. Ornithine carbamoyltransferase (EC 2.1.3.3), encoded by WP_044640395.1.
- L-Aspartate + ATP + L-Citrulline → AMP + N(omega)-(L-Arginino)succinate + H+ + Diphosphate in the cytosol. Argininosuccinate synthase (EC 6.3.4.5), encoded by WP_044641277.1.
- N(omega)-(L-Arginino)succinate ⇌ L-Arginine + Fumarate in the cytosol. Argininosuccinate lyase (EC 4.3.2.1), encoded by WP_044641276.1 or WP_044641549.1.
- L-Arginine + H+ → Agmatine + CO2 in the cytosol. Arginine decarboxylase (EC 4.1.1.19), encoded by WP_044642442.1.
- Agmatine + H2O → Putrescine + Urea in the cytosol. Agmatinase (EC 3.5.3.11), encoded by WP_044641387.1.
- S-Adenosylmethioninamine + Putrescine → 5-Methylthioadenosine + H+ + Spermidine in the cytosol. Spermidine synthase (EC 2.5.1.16), encoded by WP_044640661.1 or WP_044641771.1.
- 5-Methylthioadenosine + H2O → 5-Methylthio-D-ribose + Adenine in the cytosol. Methylthioadenosine nucleosidase (EC 3.2.2.9), encoded by WP_044642190.1.
- 5-Methylthio-D-ribose + ATP → ADP + H+ + 5-Methylthio-5-deoxy-D-ribose 1-phosphate in the cytosol. 5-methylthioribose kinase (EC 2.7.1.100), encoded by WP_044642729.1.
- 5-Methylthio-5-deoxy-D-ribose 1-phosphate ⇌ 5-Methylthio-5-deoxy-D-ribulose 1-phosphate in the cytosol. 5-methylthioribose-1-phosphate isomerase (EC 5.3.1.23), encoded by WP_044642728.1.
- 5-Methylthio-5-deoxy-D-ribulose 1-phosphate → H2O + 2,3-diketo-5-methylthio-1-phosphopentane in the cytosol. 5-Methylthio-5-deoxy-D-ribulose 1-phosphate dehydratase (EC 4.2.1.109), encoded by WP_044642732.1.
- ATP + Reduced glutathione + Spermidine → ADP + Glutathionylspermidine + H+ + Phosphate in the cytosol. Glutathionylspermidine synthetase (EC 6.3.1.8, 6.3.1.9), encoded by WP_044641280.1.
- Glutathionylspermidine + H2O → Reduced glutathione + Spermidine in the cytosol. Glutathionylspermidine amidase (EC 3.5.1.-, 3.5.1.78), encoded by WP_044641280.1.
- Ornithine → Ammonium + L-Proline in the cytosol. Ornithine cyclodeaminase (EC 4.3.1.12), encoded by WP_082050447.1.
- 2-Oxoglutarate + Ornithine → L-Glutamate + L-Glutamate 5-semialdehyde in the cytosol. Ornithine transaminase (EC 2.6.1.13), encoded by WP_044641040.1 or WP_044642324.1.
- L-Glutamate 5-semialdehyde → 1-Pyrroline-5-carboxylate + H+ + H2O in the cytosol. L-glutamate 5-semialdehyde dehydratase (spontaneous), spontaneous (no gene).
- 1-Pyrroline-5-carboxylate + 2 H2O + NAD+ → L-Glutamate + H+ + NADH in the cytosol. 1-pyrroline-5-carboxylate dehydrogenase (EC 1.5.1.12), encoded by WP_044641987.1.
- Acetyl-CoA + L-Glutamate → N-Acetyl-L-glutamate + CoA + H+ in the cytosol. N-acetylglutamate synthase (EC 2.3.1.1), encoded by WP_044640389.1 or WP_044640398.1 or WP_044641089.1.
- N-Acetyl-L-glutamate + ATP → N-Acetyl-L-glutamyl 5-phosphate + ADP in the cytosol. Acetylglutamate kinase (EC 2.7.2.8), encoded by WP_082050400.1.
- N-Acetyl-L-glutamate 5-semialdehyde + NADP+ + Phosphate ⇌ N-Acetyl-L-glutamyl 5-phosphate + H+ + NADPH in the cytosol. N-acetyl-g-glutamyl-phosphate reductase (EC 1.2.1.38), encoded by WP_052807212.1.
- N2-Acetyl-L-ornithine + 2-Oxoglutarate ⇌ N-Acetyl-L-glutamate 5-semialdehyde + L-Glutamate in the cytosol. Acetylornithine transaminase (EC 2.6.1.11), encoded by WP_044640396.1 or WP_044641040.1.
- ATP + L-Glutamate → ADP + L-Glutamate 5-phosphate in the cytosol. Glutamate 5-kinase (EC 2.7.2.11), encoded by WP_044640016.1.
- L-Glutamate 5-phosphate + H+ + NADPH → L-Glutamate 5-semialdehyde + NADP+ + Phosphate in the cytosol. Glutamate-5-semialdehyde dehydrogenase (EC 1.2.1.41), encoded by WP_044640015.1.
- L-Glutamate + 2-keto-4-methylthiobutyrate → 2-Oxoglutarate + L-Methionine in the cytosol. 2-keto-4-methylthiobutyrate transamination (EC 2.6.1.5, 2.6.1.57), encoded by WP_082050511.1.
- 1-Pyrroline-5-carboxylate + 2 H+ + NADPH → NADP+ + L-Proline in the cytosol. Pyrroline-5-carboxylate reductase (EC 1.5.1.2), encoded by WP_044641519.1.
- S-Adenosyl-L-methionine + H+ → S-Adenosylmethioninamine + CO2 in the cytosol. Adenosylmethionine decarboxylase (EC 4.1.1.50), encoded by WP_052807482.1.
- 2 ATP + L-Glutamine + H2O + Bicarbonate → 2 ADP + Carbamoyl phosphate + L-Glutamate + 2 H+ + Phosphate in the cytosol. Carbamoyl-phosphate synthase (glutamine-hydrolysing) (EC 6.3.5.5), encoded by WP_044642516.1 and WP_044642517.1.
- H2O + NAD+ + Succinic semialdehyde → 2 H+ + NADH + Succinate in the cytosol. Succinate-semialdehyde dehydrogenase (NAD) (EC 1.2.1.24), encoded by WP_044639864.1.
- H2O + NADP+ + Succinic semialdehyde → 2 H+ + NADPH + Succinate in the cytosol. Succinate-semialdehyde dehydrogenase (NADP) (EC 1.2.1.79), encoded by WP_044639864.1.